Listeria_monocytogenes_SLCC_7179 (opencobra/cobratoolbox): Valine, leucine, and isoleucine metabolism
Organism: Listeria monocytogenes
34 reactions and 17 genes.

1. (S)-2-methylbutanoyl-CoA:enzyme N6-(dihydrolipoyl)lysine S-(2-methylbutanoyl)transferase
   2-methylbutanoyl-CoA(4-) + dihydrolipoamide <=> CoA + S-(2-Methylbutanoyl)-dihydrolipoamide  (cytosol)
   Genes: 879090.7.peg.1348

2. 3-methylbutanoyl-CoA:enzyme N6-(dihydrolipoyl)lysine
   dihydrolipoamide + Isovaleryl-CoA <=> CoA + S-(2-Methylbutanoyl)-dihydrolipoamide  (cytosol)
   Genes: 879090.7.peg.1348

3. LPAMMBT2
   2-Methyl-1-hydroxybutyl-TPP + lipoamide <=> S-(2-Methylbutanoyl)-dihydrolipoamide + Thiamine diphosphate  (cytosol)
   Genes: 879090.7.peg.1346 and 879090.7.peg.1347

4. Branched-chain alpha-keto acid dehydrogenase, E1 component, beta subunit (EC 1.2.4.4)
   H+ + Thiamine diphosphate + 3-methyl-2-oxobutanoate => CO2 + 2-Methyl-1-hydroxypropyl-TPP  (cytosol)
   Genes: 879090.7.peg.1346 and 879090.7.peg.1347

5. LPAMMPT
   2-Methyl-1-hydroxypropyl-TPP + lipoamide <=> Thiamine diphosphate + S-(2-Methylpropanoyl)-dihydrolipoamide  (cytosol)
   Genes: 879090.7.peg.1346 and 879090.7.peg.1347

6. 2-methylpropanoyl-coa[c]:enzyme N6-(dihydrolipoyl)lysine
   dihydrolipoamide + isobutyryl-CoA(4-) <=> CoA + S-(2-Methylpropanoyl)-dihydrolipoamide  (cytosol)
   Genes: 879090.7.peg.1348

7. 3 methyl 2 oxopentanoate decarboxylase
   H+ + Thiamine diphosphate + 3-methyl-2-oxopentanoate => CO2 + 2-Methyl-1-hydroxybutyl-TPP  (cytosol)
   Genes: 879090.7.peg.1346 and 879090.7.peg.1347

8. 4-methyl-2-oxopentanoate decarboxylase
   H+ + Thiamine diphosphate + 4-methyl-2-oxopentanoate => CO2 + 3-Methyl-1-hydroxybutyl-TPP  (cytosol)
   Genes: 879090.7.peg.1346 and 879090.7.peg.1347

9. LPAMMBT
   3-Methyl-1-hydroxybutyl-TPP + lipoamide <=> Thiamine diphosphate + S-(3-Methylbutanoyl)-dihydrolipoamide  (cytosol)
   Genes: 879090.7.peg.1346 and 879090.7.peg.1347

10. (S)-2-Aceto-2-hydroxybutanoate pyruvate-lyase (carboxylating)
   Hydroxy ethyl Thiamin diphosphate + 2-Oxobutanoate <=> (S)-2-Aceto-2-hydroxybutanoate + Thiamine diphosphate  (cytosol)
   Genes: 879090.7.peg.1961 and 879090.7.peg.1962

11. (S)-2-Aceto-2-hydroxybutanoate isomerase
   (S)-2-Aceto-2-hydroxybutanoate <=> (R)-3-Hydroxy-3-methyl-2-oxopentanoate  (cytosol)
   Genes: 879090.7.peg.1963

12. (R)-2,3-Dihydroxy-3-methylpentanoate:NADP+ oxidoreductase
   (R)-2,3-Dihydroxy-3-methylpentanoate + NADP+ <=> (R)-3-Hydroxy-3-methyl-2-oxopentanoate + H+ + NADPH  (cytosol)
   Genes: 879090.7.peg.1963

13. ketol-acid reductoisomerase (2-Acetolactate), EC 1.1.1.86
   H+ + NADPH + (S)-2-Aceto-2-hydroxybutanoate <=> (R)-2,3-Dihydroxy-3-methylpentanoate + NADP+  (cytosol)
   Genes: 879090.7.peg.1963

14. Dihydroxy-acid dehydratase (2,3-dihydroxy-3-methylpentanoate), EC 4.2.1.9
   (R)-2,3-Dihydroxy-3-methylpentanoate => H2O + 3-methyl-2-oxopentanoate  (cytosol)
   Genes: 879090.7.peg.1960

15. isoleucine transaminase, EC 2.6.1.42
   2-Oxoglutarate + L-isoleucine <=> 3-methyl-2-oxopentanoate + L-glutamate(1-)  (cytosol)
   Genes: 879090.7.peg.964

16. leucine transaminase, EC 2.6.1.42, 2.6.1.6, 2.6.1.67
   2-Oxoglutarate + L-leucine <=> 4-methyl-2-oxopentanoate + L-glutamate(1-)  (cytosol)
   Genes: 879090.7.peg.964

17. valine transaminase, EC 2.6.1.42, 2.6.1.6
   2-Oxoglutarate + L-valine <=> 3-methyl-2-oxobutanoate + L-glutamate(1-)  (cytosol)
   Genes: 879090.7.peg.964

18. 3-methyl-2-oxobutanoate synthase
   H+ + CoA + 3-Carboxy-3-hydroxy-4-methylpentanoate <=> H2O + 3-methyl-2-oxobutanoate + Acetyl-CoA  (cytosol)
   Genes: 879090.7.peg.1964

19. pyruvatethiamin diphosphate acetaldehydetransferase
   H+ + Thiamine diphosphate + pyruvate => CO2 + Hydroxy ethyl Thiamin diphosphate  (cytosol)
   Genes: 879090.7.peg.1961 and 879090.7.peg.1962

20. 2-Acetolactate pyruvate-lyase (carboxylating), EC 2.2.1.6
   Thiamine diphosphate + (S)-2-Acetolactate <=> pyruvate + Hydroxy ethyl Thiamin diphosphate  (cytosol)
   Genes: 879090.7.peg.1961 and 879090.7.peg.1962

21. Lipoamide synthase
   Thiamine diphosphate + S-Acetyldihydrolipoamide => Hydroxy ethyl Thiamin diphosphate + lipoamide  (cytosol)
   Genes: 879090.7.peg.1039 and 879090.7.peg.1038

22. dihydroxy-acid dehydratase (2,3-dihydroxy-3-methylbutanoate), EC 4.2.1.9
   (R)-2,3-Dihydroxy-3-methylbutanoate => H2O + 3-methyl-2-oxobutanoate  (cytosol)
   Genes: 879090.7.peg.1960

23. 3-isopropylmalate dehydrogenase (EC 1.1.1.85)
   NAD+ + 3-Carboxy-2-hydroxy-4-methylpentanoate <=> H+ + NADH + 3-Carboxy-4-methyl-2-oxopentanoate  (cytosol)
   Genes: 879090.7.peg.1965

24. 3-isopropylmalate dehydratase, EC 4.2.1.33
   3-Carboxy-2-hydroxy-4-methylpentanoate <=> H2O + 2-Isopropylmaleate  (cytosol)
   Genes: 879090.7.peg.1966 and 879090.7.peg.1967

25. 2-isopropylmalate hydratase, EC 4.2.1.33
   H2O + 2-Isopropylmaleate <=> 3-Carboxy-3-hydroxy-4-methylpentanoate  (cytosol)
   Genes: 879090.7.peg.1966 and 879090.7.peg.1967

26. ketol-acid reductoisomerase (2,3-dihydroxy-3-methylbutanoate), EC 1.1.1.383, 1.1.1.86
   NADP+ + (R)-2,3-Dihydroxy-3-methylbutanoate <=> H+ + NADPH + (S)-2-Acetolactate  (cytosol)
   Genes: 879090.7.peg.1963

27. (S)-2-Acetolactate isomerase
   (S)-2-Acetolactate <=> 2-Oxo-3-hydroxyisovalerate  (cytosol)
   Genes: 879090.7.peg.1963

28. ketol-acid reductoisomerase (2,3-dihydroxy-3-methylbutanoate)
   NADP+ + (R)-2,3-Dihydroxy-3-methylbutanoate <=> H+ + NADPH + 2-Oxo-3-hydroxyisovalerate  (cytosol)
   Genes: 879090.7.peg.1963

29. Leucine oxidation by gut bacteria
   2 H2O + 3 L-leucine => CO2 + 3 Ammonium + 2 Isocaproate + Isovalerate, 3-Methylbutanoate  (cytosol)

30. 2-Methylacetyl-CoA thiolase, EC 2.3.1.16, 2.3.1.9
   CoA + 2-methylacetoacetyl-CoA(4-) => Acetyl-CoA + Propanoyl-CoA  (cytosol)
   Genes: 879090.7.peg.1388

31. methylmalonate-semialdehyde dehydrogenase, EC 1.2.1.27
   CoA + NAD+ + 2-methyl-3-oxopropanoate => CO2 + NADH + Propanoyl-CoA  (cytosol)
   Genes: 879090.7.peg.376

32. methylmalonate-semialdehyde dehydrogenase (propanol), EC 1.2.1.87
   Propanal + CoA + NAD+ => H+ + NADH + Propanoyl-CoA  (cytosol)
   Genes: 879090.7.peg.1135

33. methylmalonate-semialdehyde dehydrogenase (malonic semialdehyde), EC 1.2.1, 1.2.1.18, 1.2.1.27
   CoA + NAD+ + 3-oxopropanoate => CO2 + Acetyl-CoA + NADH  (cytosol)
   Genes: 879090.7.peg.376

34. Valine oxidation by gut bacteria
   4 H2O + 5 L-valine => H+ + CO2 + 5 Ammonium + 6 Isobutyrate, 2-Methylpropanoate  (cytosol)

Genes: 879090.7.peg.1963, 879090.7.peg.1348, 879090.7.peg.1346, 879090.7.peg.1347, 879090.7.peg.1964, 879090.7.peg.1961, 879090.7.peg.1962, 879090.7.peg.1960, 879090.7.peg.964, 879090.7.peg.1965, 879090.7.peg.1966, 879090.7.peg.1967, 879090.7.peg.1039, 879090.7.peg.1038, 879090.7.peg.1388, 879090.7.peg.376, 879090.7.peg.1135